Pathway: Biosynthesis of various plant secondary metabolites - Mannheimia haemolytica D174
KEGG pathway mhao00999
Organism: Mannheimia haemolytica D174 (Prokaryotes > Bacteria > other Gammaproteobacteria > Mannheimia)
The steps and any description are KEGG's general ones. This genome's genes are matched to them by orthology.
Class: Metabolism > Biosynthesis of other secondary metabolites

[Reactions]
  L-Methionine => S-Adenosyl-L-methionine. Orthophosphate + Diphosphate + S-Adenosyl-L-methionine <=> ATP + L-Methionine + H2O (R00177, EC 2.5.1.6). Catalysed by S-adenosylmethionine synthetase: J451_11735.
  3-Dehydroshikimate => 3,5-Dehydroshikimate. 3-Dehydroshikimate + NADP+ <=> 3,5-Dehydroshikimate + NADPH + H+ (R12885, EC 1.1.1.25). Catalysed by shikimate dehydrogenase: J451_05265.
